One subsystem of output_orthofinder_from_HS (PaulineGHG/aucomana), a genome-scale metabolic model of an organism or community that the file does not name: 3 reactions and 5 genes.

1. glucose-1-phosphate thymidylyltransferase
   dTTP + H+ + α-D-glucopyranose 1-phosphate → dTDP-α-D-glucose + diphosphate  (cytosol)
   Genes: (SF3863) or (SF2102)

2. dTDP-glucose 4,6-dehydratase
   dTDP-α-D-glucose → H2O + dTDP-4-dehydro-6-deoxy-α-D-glucopyranose  (cytosol)
   Genes: (SF3862) or (SF2104)

3. dTDP-4-dehydrorhamnose 3,5-epimerase
   dTDP-4-dehydro-6-deoxy-α-D-glucopyranose → dTDP-4-dehydro-β-L-rhamnose  (cytosol)
   Genes: SF2101

Subsystem: dTDP-4-O-demethyl-beta-L-noviose biosynthesis